A KEGG organism pathway
Organism: Peribacillus sp. S4 (Prokaryotes > Bacteria > Bacilli > Peribacillus)
Projected from a reference pathway through KEGG orthologs, so not all of it need apply to this organism.
Only part of this genome's gene assignments is listed here.

Genes
pfkA (ACJ9PY_19305): 6-phosphofructokinase 1 [K00850; EC 2.7.1.11]
pnp (ACJ9PY_08365): polyribonucleotide nucleotidyltransferase [K00962; EC 2.7.7.8]
eno (ACJ9PY_25185): enolase 1/2/3 [K01689; EC 4.2.1.11]
rho (ACJ9PY_26010): transcription termination factor Rho [K03628]
hfq (ACJ9PY_08690): host factor-I protein [K03666]
dnaK (ACJ9PY_17850): molecular chaperone DnaK [K04043]
groL (ACJ9PY_01660): chaperonin GroEL [K04077; EC 5.6.1.7]
ACJ9PY_01435: DEAD/DEAH box helicase [K05592; EC 5.6.2.7]
rnr (ACJ9PY_25150): ribonuclease R [K12573; EC 3.1.13.1]
ACJ9PY_20600: ribonuclease J [K12574; EC 3.1.-.-]
rny (ACJ9PY_08505): ribonucrease Y [K18682; EC 3.1.-.-]

The pathway described above: RNA degradation - Peribacillus sp. S4
KEGG pathway pers03018
Class: Genetic Information Processing > Folding, sorting and degradation

The correct processing, quality control and turnover of cellular RNA molecules are critical to many aspects in the expression of genetic information. In eukaryotes, two major pathways of mRNA decay exist and both pathways are initiated by poly(A) shortening of the mRNA. In the 5' to 3' pathway, this is followed by decapping which then permits the 5' to 3' exonucleolytic degradation of transcripts. In the 3' to 5' pathway, the exosome, a large multisubunit complex, plays a key role. The exosome exists in archaeal cells, too. In bacteria, endoribonuclease E, a key enzyme involved in RNA decay and processing, organizes a protein complex called degradosome. RNase E or R interacts with the phosphate-dependent exoribonuclease polynucleotide phosphorylase, DEAD-box helicases, and additional factors in the RNA-degrading complex.
